A KEGG organism pathway
Organism: Streptococcus iniae ISET0901 (Prokaryotes > Bacteria > Bacilli > Streptococcus) (part 2 of 4)
Derived from the reference map by orthology, which does not show that the pathway is active here.

[Reaction sequence 25 (genes listed for only part of it)]
Step 4: 2,5-Diamino-6-(5'-triphosphoryl-3',4'-trihydroxy-2'-oxopentyl)-amino-4-oxopyrimidine <=> 7,8-Dihydroneopterin 3'-triphosphate. 7,8-Dihydroneopterin 3'-triphosphate + H2O <=> 2,5-Diamino-6-(5'-triphosphoryl-3',4'-trihydroxy-2'-oxopentyl)-amino-4-oxopyrimidine (R04639, EC 3.5.4.16). Catalysed by GTP cyclohydrolase IA: DQ08_05195, DQ08_06305.
Step 5: 7,8-Dihydroneopterin 3'-triphosphate <=> Dihydroneopterin phosphate. Reaction R04638. No gene is listed for this step.
Step 6: Dihydroneopterin phosphate <=> 7,8-Dihydroneopterin. Reaction R04621. No gene is listed for this step.
Step 7: 7,8-Dihydroneopterin <=> 6-(Hydroxymethyl)-7,8-dihydropterin. 7,8-Dihydroneopterin <=> Glycolaldehyde + 6-(Hydroxymethyl)-7,8-dihydropterin (R03504, EC 4.1.2.25). Catalysed by 7,8-dihydroneopterin aldolase/epimerase/oxygenase: DQ08_05185.
Step 8: 6-(Hydroxymethyl)-7,8-dihydropterin <=> 6-Hydroxymethyl-7,8-dihydropterin diphosphate. ATP + 6-(Hydroxymethyl)-7,8-dihydropterin <=> AMP + 6-Hydroxymethyl-7,8-dihydropterin diphosphate (R03503, EC 2.7.6.3). Catalysed by 2-amino-4-hydroxy-6-hydroxymethyldihydropteridine diphosphokinase: DQ08_05180.
Step 9: From the product of step 7: 6-(Hydroxymethyl)-7,8-dihydropterin <=> Dihydropteroate. 6-(Hydroxymethyl)-7,8-dihydropterin + 4-Aminobenzoate <=> Dihydropteroate + H2O (R03066, EC 2.5.1.15). Catalysed by dihydropteroate synthase: DQ08_05190.
Step 10: From the product of step 8: 6-Hydroxymethyl-7,8-dihydropterin diphosphate <=> Dihydropteroate. 6-Hydroxymethyl-7,8-dihydropterin diphosphate + 4-Aminobenzoate <=> Diphosphate + Dihydropteroate (R03067, EC 2.5.1.15). Catalysed by dihydropteroate synthase: DQ08_05190.
Step 11: Dihydropteroate <=> Dihydrofolate. ATP + Dihydropteroate + L-Glutamate <=> ADP + Orthophosphate + Dihydrofolate (R02237, EC 6.3.2.12, 6.3.2.17). Catalysed by dihydrofolate synthase / folylpolyglutamate synthase: DQ08_05200, DQ08_06310.
Step 12: Dihydrofolate <=> Tetrahydrofolate. Tetrahydrofolate + NAD+ <=> Dihydrofolate + NADH + H+ (R00936, EC 1.5.1.3). Catalysed by dihydrofolate reductase: DQ08_05280. Alternatively: Tetrahydrofolate + NADP+ <=> Dihydrofolate + NADPH + H+ (R00939, EC 1.5.1.3). Catalysed by dihydrofolate reductase: DQ08_05280.

[Reaction sequence 26]
Step 1: ADP <=> dADP. dADP + Thioredoxin disulfide + H2O <=> Thioredoxin + ADP (R02017, EC 1.17.4.1). Catalysed by ribonucleoside-diphosphate reductase beta chain: DQ08_03115.
Step 2: dADP <=> dATP. ATP + dADP <=> ADP + dATP (R01137, EC 2.7.4.6). Catalysed by nucleoside-diphosphate kinase: DQ08_03895.
Step 3: New starting compound: GDP <=> dGDP. dGDP + Thioredoxin disulfide + H2O <=> GDP + Thioredoxin (R02019, EC 1.17.4.1). Catalysed by ribonucleoside-diphosphate reductase beta chain: DQ08_03115.
Step 4: dGDP <=> dGTP. ATP + dGDP <=> ADP + dGTP (R01857, EC 2.7.4.6). Catalysed by nucleoside-diphosphate kinase: DQ08_03895.
Step 5: New starting compound: CDP <=> dCDP. dCDP + Thioredoxin disulfide + H2O <=> Thioredoxin + CDP (R02024, EC 1.17.4.1). Catalysed by ribonucleoside-diphosphate reductase beta chain: DQ08_03115.
Step 6: dCDP <=> dCTP. ATP + dCDP <=> ADP + dCTP (R02326, EC 2.7.4.6). Catalysed by nucleoside-diphosphate kinase: DQ08_03895.
Step 7: New starting compound: UDP <=> dUDP. dUDP + Thioredoxin disulfide + H2O <=> Thioredoxin + UDP (R02018, EC 1.17.4.1). Catalysed by ribonucleoside-diphosphate reductase beta chain: DQ08_03115.
Step 8: dUDP <=> dUTP. ATP + dUDP <=> ADP + dUTP (R02331, EC 2.7.4.6). Catalysed by nucleoside-diphosphate kinase: DQ08_03895.

[Reaction sequence 27 (genes listed for only part of it)]
Step 1: beta-D-Glucose 6-phosphate <=> D-Glucono-1,5-lactone 6-phosphate. Reaction R02736 or R10907. No gene is listed for this step.
Step 2: D-Glucono-1,5-lactone 6-phosphate <=> 6-Phospho-D-gluconate. D-Glucono-1,5-lactone 6-phosphate + H2O <=> 6-Phospho-D-gluconate (R02035, EC 3.1.1.31). Catalysed by 6-phosphogluconolactonase: DQ08_03705.
Step 3: 6-Phospho-D-gluconate <=> D-Ribulose 5-phosphate. Reaction R01528 or R10221. No gene is listed for this step.
Step 4: D-Ribulose 5-phosphate <=> D-Xylulose 5-phosphate. Reaction R01529 (DQ08_09060), as in step 4 of reaction sequence 8.
Step 5: From the product of step 3: D-Ribulose 5-phosphate <=> D-Ribose 5-phosphate. Reaction R01056 (DQ08_03980), as in step 5 of reaction sequence 8.
Step 6: D-Ribose 5-phosphate + D-Xylulose 5-phosphate <=> Sedoheptulose 7-phosphate + D-Glyceraldehyde 3-phosphate. Reaction R01641 (DQ08_07910, DQ08_09810, DQ08_09815), as in step 3 of reaction sequence 8.
Step 7: Sedoheptulose 7-phosphate + D-Glyceraldehyde 3-phosphate <=> D-Erythrose 4-phosphate + D-Fructose 6-phosphate. Reaction R08575 (DQ08_00930, DQ08_07915), as in step 2 of reaction sequence 8.
Step 8: D-Erythrose 4-phosphate + D-Xylulose 5-phosphate <=> D-Fructose 6-phosphate + D-Glyceraldehyde 3-phosphate. Reaction R01067 (DQ08_07910, DQ08_09810, DQ08_09815), as in step 1 of reaction sequence 8.
Step 9: D-Fructose 6-phosphate <=> alpha-D-Glucose 6-phosphate. Reaction R13199 (pgi), as in step 2 of reaction sequence 2.
Step 10: alpha-D-Glucose 6-phosphate <=> beta-D-Glucose 6-phosphate (R02739, EC 5.3.1.9). Catalysed by glucose-6-phosphate isomerase: pgi.

[Reaction sequence 28 (genes listed for only part of it)]
Step 1: L-Aspartate <=> 4-Phospho-L-aspartate. Reaction R00480. No gene is listed for this step.
Step 2: 4-Phospho-L-aspartate <=> L-Aspartate 4-semialdehyde. L-Aspartate 4-semialdehyde + Orthophosphate + NADP+ <=> 4-Phospho-L-aspartate + NADPH + H+ (R02291, EC 1.2.1.11). Catalysed by aspartate-semialdehyde dehydrogenase: DQ08_04565.
Step 3: L-Aspartate 4-semialdehyde <=> (2S,4S)-4-Hydroxy-2,3,4,5-tetrahydrodipicolinate. L-Aspartate 4-semialdehyde + Pyruvate <=> (2S,4S)-4-Hydroxy-2,3,4,5-tetrahydrodipicolinate + H2O (R10147, EC 4.3.3.7). Catalysed by 4-hydroxy-tetrahydrodipicolinate synthase: DQ08_04570.
Step 4: (2S,4S)-4-Hydroxy-2,3,4,5-tetrahydrodipicolinate <=> 2,3,4,5-Tetrahydrodipicolinate. 2,3,4,5-Tetrahydrodipicolinate + NAD+ + H2O <=> (2S,4S)-4-Hydroxy-2,3,4,5-tetrahydrodipicolinate + NADH + H+ (R04198, EC 1.17.1.8). Catalysed by 4-hydroxy-tetrahydrodipicolinate reductase: DQ08_05375. Alternatively: 2,3,4,5-Tetrahydrodipicolinate + NADP+ + H2O <=> (2S,4S)-4-Hydroxy-2,3,4,5-tetrahydrodipicolinate + NADPH + H+ (R04199, EC 1.17.1.8). Catalysed by 4-hydroxy-tetrahydrodipicolinate reductase: DQ08_05375.
Step 5: 2,3,4,5-Tetrahydrodipicolinate <=> N-Acetyl-L-2-amino-6-oxopimelate. Reaction R04364. No gene is listed for this step.
Step 6: N-Acetyl-L-2-amino-6-oxopimelate <=> N6-Acetyl-LL-2,6-diaminoheptanedioate. N6-Acetyl-LL-2,6-diaminoheptanedioate + 2-Oxoglutarate <=> N-Acetyl-L-2-amino-6-oxopimelate + L-Glutamate (R04467, EC 2.6.1.-). Catalysed by aminotransferase: DQ08_00245.
Step 7: N6-Acetyl-LL-2,6-diaminoheptanedioate <=> LL-2,6-Diaminoheptanedioate. N6-Acetyl-LL-2,6-diaminoheptanedioate + H2O <=> Acetate + LL-2,6-Diaminoheptanedioate (R02733, EC 3.5.1.47). Catalysed by N-acetyldiaminopimelate deacetylase: DQ08_09420.
Step 8: LL-2,6-Diaminoheptanedioate <=> meso-2,6-Diaminoheptanedioate. Reaction R02735. No gene is listed for this step.
Step 9: meso-2,6-Diaminoheptanedioate <=> L-Lysine. meso-2,6-Diaminoheptanedioate <=> L-Lysine + CO2 (R00451, EC 4.1.1.20). Catalysed by diaminopimelate decarboxylase: DQ08_07395.

[Reaction sequence 29 (genes listed for only part of it)]
Step 1: L-Aspartate <=> 4-Phospho-L-aspartate. Reaction R00480. No gene is listed for this step.
Step 2: 4-Phospho-L-aspartate <=> L-Aspartate 4-semialdehyde. Reaction R02291 (DQ08_04565), as in step 2 of reaction sequence 28.
Step 3: L-Aspartate 4-semialdehyde <=> (2S,4S)-4-Hydroxy-2,3,4,5-tetrahydrodipicolinate. Reaction R10147 (DQ08_04570), as in step 3 of reaction sequence 28.
Step 4: (2S,4S)-4-Hydroxy-2,3,4,5-tetrahydrodipicolinate <=> 2,3,4,5-Tetrahydrodipicolinate. Reaction R04198 (DQ08_05375), as in step 4 of reaction sequence 28. Alternatively: Reaction R04199 (DQ08_05375), as in step 4 of reaction sequence 28.
Step 5: 2,3,4,5-Tetrahydrodipicolinate <=> N-Succinyl-2-L-amino-6-oxoheptanedioate. Succinyl-CoA + 2,3,4,5-Tetrahydrodipicolinate + H2O <=> CoA + N-Succinyl-2-L-amino-6-oxoheptanedioate (R04365, EC 2.3.1.117). Catalysed by 2,3,4,5-tetrahydropyridine-2,6-dicarboxylate N-succinyltransferase: DQ08_09425.
Step 6: N-Succinyl-2-L-amino-6-oxoheptanedioate <=> N-Succinyl-LL-2,6-diaminoheptanedioate. Reaction R04475. No gene is listed for this step.
Step 7: N-Succinyl-LL-2,6-diaminoheptanedioate <=> LL-2,6-Diaminoheptanedioate. N-Succinyl-LL-2,6-diaminoheptanedioate + H2O <=> Succinate + LL-2,6-Diaminoheptanedioate (R02734, EC 3.5.1.18). Catalysed by succinyl-diaminopimelate desuccinylase: DQ08_07560.
Step 8: LL-2,6-Diaminoheptanedioate <=> meso-2,6-Diaminoheptanedioate. Reaction R02735. No gene is listed for this step.
Step 9: meso-2,6-Diaminoheptanedioate <=> L-Lysine. Reaction R00451 (DQ08_07395), as in step 9 of reaction sequence 28.

[Reaction sequence 30 (genes listed for only part of it)]
Step 1: Phosphoenolpyruvate + D-Erythrose 4-phosphate <=> 2-Dehydro-3-deoxy-D-arabino-heptonate 7-phosphate. Phosphoenolpyruvate + D-Erythrose 4-phosphate + H2O <=> 2-Dehydro-3-deoxy-D-arabino-heptonate 7-phosphate + Orthophosphate (R01826, EC 2.5.1.54). Catalysed by 3-deoxy-7-phosphoheptulonate synthase: DQ08_07305.
Step 2: 2-Dehydro-3-deoxy-D-arabino-heptonate 7-phosphate <=> 3-Dehydroquinate. 2-Dehydro-3-deoxy-D-arabino-heptonate 7-phosphate <=> 3-Dehydroquinate + Orthophosphate (R03083, EC 4.2.3.4). Catalysed by 3-dehydroquinate synthase: DQ08_07300.
Step 3: 3-Dehydroquinate <=> 3-Dehydroshikimate. 3-Dehydroquinate <=> 3-Dehydroshikimate + H2O (R03084, EC 4.2.1.10). Catalysed by 3-dehydroquinate dehydratase I: aroD (DQ08_05595).
Step 4: 3-Dehydroshikimate <=> Shikimate. Reaction R02413. No gene is listed for this step.
Step 5: Shikimate <=> Shikimate 3-phosphate. ATP + Shikimate <=> ADP + Shikimate 3-phosphate (R02412, EC 2.7.1.71). Catalysed by shikimate kinase: DQ08_03280.
Step 6: Shikimate 3-phosphate <=> 5-O-(1-Carboxyvinyl)-3-phosphoshikimate. Phosphoenolpyruvate + Shikimate 3-phosphate <=> Orthophosphate + 5-O-(1-Carboxyvinyl)-3-phosphoshikimate (R03460, EC 2.5.1.19). Catalysed by 3-phosphoshikimate 1-carboxyvinyltransferase: DQ08_03275.
Step 7: 5-O-(1-Carboxyvinyl)-3-phosphoshikimate <=> Chorismate. 5-O-(1-Carboxyvinyl)-3-phosphoshikimate <=> Chorismate + Orthophosphate (R01714, EC 4.2.3.5). Catalysed by chorismate synthase: DQ08_05590.

[Reaction sequence 31 (genes listed for only part of it)]
Step 1: Acetyl-CoA <=> Acetoacetyl-CoA. 2 Acetyl-CoA <=> CoA + Acetoacetyl-CoA (R00238, EC 2.3.1.16). Catalysed by acetyl-CoA acyltransferase: DQ08_03390.
Step 2: Acetoacetyl-CoA + Acetyl-CoA <=> (S)-3-Hydroxy-3-methylglutaryl-CoA. (S)-3-Hydroxy-3-methylglutaryl-CoA + CoA <=> Acetyl-CoA + H2O + Acetoacetyl-CoA (R01978, EC 2.3.3.10). Catalysed by hydroxymethylglutaryl-CoA synthase: DQ08_05290.
Step 3: (S)-3-Hydroxy-3-methylglutaryl-CoA <=> (R)-Mevalonate. Reaction R02082. No gene is listed for this step.
Step 4: (R)-Mevalonate <=> (R)-5-Phosphomevalonate. ATP + (R)-Mevalonate <=> ADP + (R)-5-Phosphomevalonate (R02245, EC 2.7.1.36). Catalysed by mevalonate kinase: DQ08_05315.
Step 5: (R)-5-Phosphomevalonate <=> (R)-5-Diphosphomevalonate. ATP + (R)-5-Phosphomevalonate <=> ADP + (R)-5-Diphosphomevalonate (R03245, EC 2.7.4.2). Catalysed by phosphomevalonate kinase: DQ08_05305.
Step 6: (R)-5-Diphosphomevalonate <=> Isopentenyl diphosphate. ATP + (R)-5-Diphosphomevalonate <=> ADP + Orthophosphate + Isopentenyl diphosphate + CO2 (R01121, EC 4.1.1.33). Catalysed by diphosphomevalonate decarboxylase: DQ08_05310.
Step 7: Isopentenyl diphosphate <=> Dimethylallyl diphosphate (R01123, EC 5.3.3.2). Catalysed by isopentenyl-diphosphate Delta-isomerase: DQ08_05300.

[Reaction sequence 32 (genes listed for only part of it)]
Step 1: Malonyl-[acyl-carrier protein] <=> Malonyl-[acp] methyl ester. Reaction R09543. No gene is listed for this step.
Step 2: Malonyl-[acp] methyl ester <=> 3-Ketoglutaryl-[acp] methyl ester. Malonyl-[acp] methyl ester + Malonyl-[acyl-carrier protein] <=> 3-Ketoglutaryl-[acp] methyl ester + CO2 + Acyl-carrier protein (R10115, EC 2.3.1.179). Catalysed by 3-oxoacyl-[acyl-carrier-protein] synthase II: DQ08_08200.
Step 3: 3-Ketoglutaryl-[acp] methyl ester <=> 3-Hydroxyglutaryl-[acp] methyl ester. 3-Ketoglutaryl-[acp] methyl ester + NADPH + H+ <=> 3-Hydroxyglutaryl-[acp] methyl ester + NADP+ (R10116, EC 1.1.1.100). Catalysed by 3-oxoacyl-[acyl-carrier protein] reductase: fabG, DQ08_08205.
Step 4: 3-Hydroxyglutaryl-[acp] methyl ester <=> Enoylglutaryl-[acp] methyl ester. 3-Hydroxyglutaryl-[acp] methyl ester <=> Enoylglutaryl-[acp] methyl ester + H2O (R10117, EC 4.2.1.59). Catalysed by 3-hydroxyacyl-[acyl-carrier-protein] dehydratase: DQ08_08190.
Step 5: Enoylglutaryl-[acp] methyl ester <=> Glutaryl-[acp] methyl ester. Reaction R10118. No gene is listed for this step.
Step 6: Glutaryl-[acp] methyl ester <=> 3-Ketopimeloyl-[acp] methyl ester. Glutaryl-[acp] methyl ester + Malonyl-[acyl-carrier protein] <=> 3-Ketopimeloyl-[acp] methyl ester + CO2 + Acyl-carrier protein (R10119, EC 2.3.1.179). Catalysed by 3-oxoacyl-[acyl-carrier-protein] synthase II: DQ08_08200.
Step 7: 3-Ketopimeloyl-[acp] methyl ester <=> 3-Hydroxypimeloyl-[acp] methyl ester. 3-Ketopimeloyl-[acp] methyl ester + NADPH + H+ <=> 3-Hydroxypimeloyl-[acp] methyl ester + NADP+ (R10120, EC 1.1.1.100). Catalysed by 3-oxoacyl-[acyl-carrier protein] reductase: fabG, DQ08_08205.
Step 8: 3-Hydroxypimeloyl-[acp] methyl ester <=> Enoylpimeloyl-[acp] methyl ester. 3-Hydroxypimeloyl-[acp] methyl ester <=> Enoylpimeloyl-[acp] methyl ester + H2O (R10121, EC 4.2.1.59). Catalysed by 3-hydroxyacyl-[acyl-carrier-protein] dehydratase: DQ08_08190.
Step 9: Enoylpimeloyl-[acp] methyl ester <=> Pimeloyl-[acyl-carrier protein] methyl ester. Reaction R10122. No gene is listed for this step.
Step 10: Pimeloyl-[acyl-carrier protein] methyl ester <=> Pimeloyl-[acyl-carrier protein]. Reaction R09725. No gene is listed for this step.

[Reaction sequence 33]
Step 1: UDP <=> dUDP. Reaction R02018 (DQ08_03115), as in step 7 of reaction sequence 26.
Step 2: dUDP <=> dUTP. Reaction R02331 (DQ08_03895), as in step 8 of reaction sequence 26.
Step 3: dUTP <=> dUMP. dUTP + H2O <=> dUMP + Diphosphate (R02100, EC 3.6.1.23). Catalysed by dUTP diphosphatase: DQ08_09310.
Step 4: dUMP <=> dTMP. dUMP + 5,10-Methylenetetrahydrofolate <=> Dihydrofolate + dTMP (R02101, EC 2.1.1.45). Catalysed by thymidylate synthase: DQ08_05285.
Step 5: dTMP <=> dTDP. ATP + dTMP <=> ADP + dTDP (R02094, EC 2.7.4.9). Catalysed by dTMP kinase: DQ08_07175.
Step 6: dTDP <=> dTTP. ATP + dTDP <=> ADP + dTTP (R02093, EC 2.7.4.6). Catalysed by nucleoside-diphosphate kinase: DQ08_03895.

[Reaction sequence 34 (genes listed for only part of it)]
Step 1: L-Aspartate <=> 4-Phospho-L-aspartate. Reaction R00480. No gene is listed for this step.
Step 2: 4-Phospho-L-aspartate <=> L-Aspartate 4-semialdehyde. Reaction R02291 (DQ08_04565), as in step 2 of reaction sequence 28.
Step 3: L-Aspartate 4-semialdehyde <=> L-Homoserine. L-Homoserine + NAD+ <=> L-Aspartate 4-semialdehyde + NADH + H+ (R01773, EC 1.1.1.3). Catalysed by homoserine dehydrogenase: DQ08_05210. Alternatively: L-Homoserine + NADP+ <=> L-Aspartate 4-semialdehyde + NADPH + H+ (R01775, EC 1.1.1.3). Catalysed by homoserine dehydrogenase: DQ08_05210.
Step 4: L-Homoserine <=> O-Succinyl-L-homoserine. Reaction R01777. No gene is listed for this step.
Step 5: O-Succinyl-L-homoserine <=> L-Cystathionine. Reaction R03260. No gene is listed for this step.
Step 6: From the product of step 3: L-Homoserine <=> O-Phospho-L-homoserine. ATP + L-Homoserine <=> ADP + O-Phospho-L-homoserine (R01771, EC 2.7.1.39). Catalysed by homoserine kinase: DQ08_05205.
Step 7: O-Phospho-L-homoserine <=> L-Cystathionine. Reaction R13363. No gene is listed for this step.
Step 8: L-Cystathionine <=> L-Homocysteine. L-Cystathionine + H2O <=> L-Homocysteine + Ammonia + Pyruvate (R01286, EC 4.4.1.13). Catalysed by cysteine-S-conjugate beta-lyase: DQ08_09650.
Step 9: L-Homocysteine <=> L-Methionine. Reaction R00946 or R04405. No gene is listed for this step.

[Reaction sequence 35 (genes listed for only part of it)]
Step 1: D-Glucuronate <=> D-Fructuronate (R01482, EC 5.3.1.12). Catalysed by glucuronate isomerase: DQ08_03225.
Step 2: D-Fructuronate <=> D-Mannonate. Reaction R02454. No gene is listed for this step.
Step 3: D-Mannonate <=> 2-Dehydro-3-deoxy-D-gluconate. D-Mannonate <=> 2-Dehydro-3-deoxy-D-gluconate + H2O (R05606, EC 4.2.1.8). Catalysed by mannonate dehydratase: DQ08_03230.
Step 4: 2-Dehydro-3-deoxy-D-gluconate <=> 2-Dehydro-3-deoxy-6-phospho-D-gluconate. ATP + 2-Dehydro-3-deoxy-D-gluconate <=> ADP + 2-Dehydro-3-deoxy-6-phospho-D-gluconate (R01541, EC 2.7.1.45). Catalysed by 2-dehydro-3-deoxygluconokinase: DQ08_00995, DQ08_03210.
Step 5: 2-Dehydro-3-deoxy-6-phospho-D-gluconate <=> Pyruvate + D-Glyceraldehyde 3-phosphate. 2-Dehydro-3-deoxy-6-phospho-D-gluconate <=> D-Glyceraldehyde 3-phosphate + Pyruvate (R05605, EC 4.1.2.14). Catalysed by 2-dehydro-3-deoxyphosphogluconate aldolase / (4S)-4-hydroxy-2-oxoglutarate aldolase: DQ08_00990, DQ08_03220.

[Reaction sequence 36 (genes listed for only part of it)]
Step 1: L-Glutamine <=> Carbamoyl phosphate. Reaction R00575. No gene is listed for this step.
Step 2: Carbamoyl phosphate <=> N-Carbamoyl-L-aspartate. Reaction R01397. No gene is listed for this step.
Step 3: N-Carbamoyl-L-aspartate <=> (S)-Dihydroorotate. Reaction R01993. No gene is listed for this step.
Step 4: (S)-Dihydroorotate <=> Orotate. (S)-Dihydroorotate + Fumarate <=> Orotate + Succinate (R01867, EC 1.3.98.1). Catalysed by dihydroorotate dehydrogenase (fumarate): DQ08_02880.
Step 5: Orotate + 5-Phospho-alpha-D-ribose 1-diphosphate <=> Orotidine 5'-phosphate. Orotidine 5'-phosphate + Diphosphate <=> Orotate + 5-Phospho-alpha-D-ribose 1-diphosphate (R01870, EC 2.4.2.10). Catalysed by orotate phosphoribosyltransferase: DQ08_04105.
Step 6: Orotidine 5'-phosphate <=> UMP. Orotidine 5'-phosphate <=> UMP + CO2 (R00965, EC 4.1.1.23). Catalysed by orotidine-5'-phosphate decarboxylase: DQ08_04100.

[Reaction sequence 37 (genes listed for only part of it)]
Step 1: L-Methionine <=> S-Adenosyl-L-methionine. Orthophosphate + Diphosphate + S-Adenosyl-L-methionine <=> ATP + L-Methionine + H2O (R00177, EC 2.5.1.6). Catalysed by S-adenosylmethionine synthetase: DQ08_03195.
Step 2: S-Adenosyl-L-methionine <=> S-Adenosyl-L-homocysteine. Reaction R10404. No gene is listed for this step.
Step 3: S-Adenosyl-L-homocysteine <=> S-Ribosyl-L-homocysteine. S-Adenosyl-L-homocysteine + H2O <=> S-Ribosyl-L-homocysteine + Adenine (R00194, EC 3.2.2.9). Catalysed by adenosylhomocysteine nucleosidase: DQ08_06985.
Step 4: S-Ribosyl-L-homocysteine <=> L-Homocysteine. S-Ribosyl-L-homocysteine <=> (S)-4,5-Dihydroxypentane-2,3-dione + L-Homocysteine (R01291, EC 4.4.1.21). Catalysed by S-ribosylhomocysteine lyase: DQ08_07780.
Step 5: L-Homocysteine <=> L-Cystathionine. Reaction R10305. No gene is listed for this step.
Step 6: L-Cystathionine <=> L-Cysteine. Reaction R01001. No gene is listed for this step.

[Further reactions]
  (S)-3-Hydroxyhexadecanoyl-CoA <=> 3-Oxopalmitoyl-CoA. (S)-3-Hydroxyhexadecanoyl-CoA + NAD+ <=> 3-Oxopalmitoyl-CoA + NADH + H+ (R04737, EC 1.1.1.35). Catalysed by 3-hydroxyacyl-CoA dehydrogenase: DQ08_03385.
  3-Oxopalmitoyl-CoA <=> Tetradecanoyl-CoA + Acetyl-CoA. Tetradecanoyl-CoA + Acetyl-CoA <=> CoA + 3-Oxopalmitoyl-CoA (R03991, EC 2.3.1.16). Catalysed by acetyl-CoA acyltransferase: DQ08_03390.
  (S)-3-Hydroxytetradecanoyl-CoA <=> 3-Oxotetradecanoyl-CoA. (S)-3-Hydroxytetradecanoyl-CoA + NAD+ <=> 3-Oxotetradecanoyl-CoA + NADH (R04739, EC 1.1.1.35). Catalysed by 3-hydroxyacyl-CoA dehydrogenase: DQ08_03385.
  3-Oxotetradecanoyl-CoA <=> Lauroyl-CoA + Acetyl-CoA. Lauroyl-CoA + Acetyl-CoA <=> CoA + 3-Oxotetradecanoyl-CoA (R03858, EC 2.3.1.16). Catalysed by acetyl-CoA acyltransferase: DQ08_03390.
  (S)-3-Hydroxydodecanoyl-CoA <=> 3-Oxododecanoyl-CoA. (S)-3-Hydroxydodecanoyl-CoA + NAD+ <=> 3-Oxododecanoyl-CoA + NADH + H+ (R04741, EC 1.1.1.35). Catalysed by 3-hydroxyacyl-CoA dehydrogenase: DQ08_03385.
  3-Oxododecanoyl-CoA <=> Decanoyl-CoA + Acetyl-CoA. Decanoyl-CoA + Acetyl-CoA <=> CoA + 3-Oxododecanoyl-CoA (R04742, EC 2.3.1.16). Catalysed by acetyl-CoA acyltransferase: DQ08_03390.
  (S)-Hydroxydecanoyl-CoA <=> 3-Oxodecanoyl-CoA. (S)-Hydroxydecanoyl-CoA + NAD+ <=> 3-Oxodecanoyl-CoA + NADH + H+ (R04743, EC 1.1.1.35). Catalysed by 3-hydroxyacyl-CoA dehydrogenase: DQ08_03385.
  3-Oxodecanoyl-CoA <=> Octanoyl-CoA + Acetyl-CoA. Octanoyl-CoA + Acetyl-CoA <=> CoA + 3-Oxodecanoyl-CoA (R03778, EC 2.3.1.16). Catalysed by acetyl-CoA acyltransferase: DQ08_03390.
  (S)-3-Hydroxyoctanoyl-CoA <=> 3-Oxooctanoyl-CoA. (S)-3-Hydroxyoctanoyl-CoA + NAD+ <=> 3-Oxooctanoyl-CoA + NADH + H+ (R04745, EC 1.1.1.35). Catalysed by 3-hydroxyacyl-CoA dehydrogenase: DQ08_03385.
  3-Oxooctanoyl-CoA <=> Hexanoyl-CoA + Acetyl-CoA. Hexanoyl-CoA + Acetyl-CoA <=> CoA + 3-Oxooctanoyl-CoA (R04747, EC 2.3.1.16). Catalysed by acetyl-CoA acyltransferase: DQ08_03390.
  (S)-Hydroxyhexanoyl-CoA <=> 3-Oxohexanoyl-CoA. (S)-Hydroxyhexanoyl-CoA + NAD+ <=> 3-Oxohexanoyl-CoA + NADH + H+ (R04748, EC 1.1.1.35). Catalysed by 3-hydroxyacyl-CoA dehydrogenase: DQ08_03385.
  3-Oxohexanoyl-CoA <=> Butanoyl-CoA + Acetyl-CoA. Acetyl-CoA + Butanoyl-CoA <=> CoA + 3-Oxohexanoyl-CoA (R01177, EC 2.3.1.16). Catalysed by acetyl-CoA acyltransferase: DQ08_03390.
  (S)-3-Hydroxybutanoyl-CoA <=> Acetoacetyl-CoA. (S)-3-Hydroxybutanoyl-CoA + NAD+ <=> Acetoacetyl-CoA + NADH + H+ (R01975, EC 1.1.1.35). Catalysed by 3-hydroxyacyl-CoA dehydrogenase: DQ08_03385.
  3-Oxopropanoate <=> 3-Hydroxypropanoate. 3-Hydroxypropanoate + NADP+ <=> 3-Oxopropanoate + NADPH + H+ (R09289, EC 1.1.1.-). Catalysed by 3-hydroxy acid dehydrogenase / malonic semialdehyde reductase: DQ08_05010.
  2-Hydroxymuconate <=> gamma-Oxalocrotonate (R03966, EC 5.3.2.6). Catalysed by 4-oxalocrotonate tautomerase: DQ08_04960.
  Acetaldehyde <=> Acetyl-CoA. Acetaldehyde + CoA + NAD+ <=> Acetyl-CoA + NADH + H+ (R00228, EC 1.2.1.10). Catalysed by acetaldehyde dehydrogenase (acetylating): DQ08_01150; acetaldehyde dehydrogenase / alcohol dehydrogenase: DQ08_00360, DQ08_01095.
  2-Hydroxy-5-methyl-cis,cis-muconate <=> 2-Oxo-5-methyl-cis-muconate (R05389, EC 5.3.2.6). Catalysed by 4-oxalocrotonate tautomerase: DQ08_04960.
  3-Oxo-OPC8-CoA <=> OPC6-CoA. OPC6-CoA + Acetyl-CoA <=> CoA + 3-Oxo-OPC8-CoA (R07891, EC 2.3.1.16). Catalysed by acetyl-CoA acyltransferase: DQ08_03390.
  3-Oxo-OPC6-CoA <=> OPC4-CoA. OPC4-CoA + Acetyl-CoA <=> CoA + 3-Oxo-OPC6-CoA (R07895, EC 2.3.1.16). Catalysed by acetyl-CoA acyltransferase: DQ08_03390.
  3-Oxo-OPC4-CoA <=> (+)-7-Isojasmonic acid CoA. (+)-7-Isojasmonic acid CoA + Acetyl-CoA <=> CoA + 3-Oxo-OPC4-CoA (R07899, EC 2.3.1.16). Catalysed by acetyl-CoA acyltransferase: DQ08_03390.
  Pyruvate <=> Phosphoenolpyruvate. ATP + Pyruvate + Orthophosphate <=> AMP + Phosphoenolpyruvate + Diphosphate (R00206, EC 2.7.9.1). Catalysed by pyruvate, orthophosphate dikinase: DQ08_08310.
  2-Oxoglutarate <=> L-Glutamate. L-Glutamate + NADP+ + H2O <=> 2-Oxoglutarate + Ammonia + NADPH + H+ (R00248, EC 1.4.1.4). Catalysed by glutamate dehydrogenase (NADP+): DQ08_05340.
  D-Erythrose 4-phosphate + Glycerone phosphate <=> Sedoheptulose 1,7-bisphosphate. Sedoheptulose 1,7-bisphosphate <=> Glycerone phosphate + D-Erythrose 4-phosphate (R01829, EC 4.1.2.13). Catalysed by fructose-bisphosphate aldolase, class II: DQ08_01980.
  5'-Methylthioadenosine <=> 5-Methylthio-D-ribose. 5'-Methylthioadenosine + H2O <=> Adenine + 5-Methylthio-D-ribose (R01401, EC 3.2.2.9). Catalysed by adenosylhomocysteine nucleosidase: DQ08_06985.
  1-(5'-Phosphoribosyl)-5-amino-4-(N-succinocarboxamide)-imidazole <=> 1-(5'-Phosphoribosyl)-5-amino-4-imidazolecarboxamide. 1-(5'-Phosphoribosyl)-5-amino-4-(N-succinocarboxamide)-imidazole <=> Fumarate + 1-(5'-Phosphoribosyl)-5-amino-4-imidazolecarboxamide (R04559, EC 4.3.2.2). Catalysed by adenylosuccinate lyase: DQ08_00330.
  3-Methyl-2-oxobutanoic acid <=> L-Valine. L-Valine + 2-Oxoglutarate <=> 3-Methyl-2-oxobutanoic acid + L-Glutamate (R01214, EC 2.6.1.42). Catalysed by branched-chain amino acid aminotransferase: DQ08_04175.
  (S)-3-Methyl-2-oxopentanoic acid <=> L-Isoleucine. L-Isoleucine + 2-Oxoglutarate <=> (S)-3-Methyl-2-oxopentanoic acid + L-Glutamate (R02199, EC 2.6.1.42). Catalysed by branched-chain amino acid aminotransferase: DQ08_04175.
  5-Oxopentanoate <=> Glutarate. 5-Oxopentanoate + NAD+ + H2O <=> Glutarate + NADH + H+ (R02401, EC 1.2.1.20). Catalysed by succinate-semialdehyde dehydrogenase / glutarate-semialdehyde dehydrogenase: DQ08_03955.
  Glutaryl-CoA <=> Crotonoyl-CoA. Glutaryl-CoA + Electron-transferring flavoprotein <=> Crotonoyl-CoA + Reduced electron-transferring flavoprotein + CO2 (R02488, EC 1.3.8.6). Catalysed by glutaryl-CoA dehydrogenase: DQ08_03375.
  3-(Imidazol-4-yl)-2-oxopropyl phosphate <=> L-Histidinol phosphate. L-Histidinol phosphate + 2-Oxoglutarate <=> 3-(Imidazol-4-yl)-2-oxopropyl phosphate + L-Glutamate (R03243, EC 2.6.1.9). Catalysed by histidinol-phosphate aminotransferase: DQ08_06045.
  D-Glycerate <=> 2-Phospho-D-glycerate. D-Glycerate + ATP <=> 2-Phospho-D-glycerate + ADP (R08572, EC 2.7.1.165). Catalysed by glycerate 2-kinase: DQ08_09630.
  L-Glutamate <=> L-Glutamyl-tRNA(Glu). tRNA(Glu) + L-Glutamate + ATP <=> L-Glutamyl-tRNA(Glu) + Diphosphate + AMP (R05578, EC 6.1.1.24). Catalysed by nondiscriminating glutamyl-tRNA synthetase: DQ08_09290.
  2-Phosphoglycolate <=> Glycolate. 2-Phosphoglycolate + H2O <=> Glycolate + Orthophosphate (R01334, EC 3.1.3.18). Catalysed by phosphoglycolate phosphatase: DQ08_10125.
  Glycine <=> Ammonia. Glycine + Tetrahydrofolate + NAD+ <=> 5,10-Methylenetetrahydrofolate + Ammonia + CO2 + NADH + H+ (R01221, EC 1.4.1.27). Catalysed by dihydrolipoyl dehydrogenase: DQ08_03785.
  Uridine <=> alpha-D-Ribose 1-phosphate. Uridine + Orthophosphate <=> Uracil + alpha-D-Ribose 1-phosphate (R01876, EC 2.4.2.2). Catalysed by pyrimidine-nucleoside phosphorylase: deoA (DQ08_04490).
  Guanosine <=> alpha-D-Ribose 1-phosphate. Guanosine + Orthophosphate <=> Guanine + alpha-D-Ribose 1-phosphate (R02147, EC 2.4.2.1). Catalysed by purine-nucleoside phosphorylase: DQ08_03995; purine-nucleoside phosphorylase: DQ08_04000.
  5-Amino-6-(5'-phospho-D-ribitylamino)uracil <=> 5-Amino-6-(1-D-ribitylamino)uracil. 5-Amino-6-(5'-phospho-D-ribitylamino)uracil + H2O <=> 5-Amino-6-(1-D-ribitylamino)uracil + Orthophosphate (R07280, EC 3.1.3.104). Catalysed by 5-amino-6-(5-phospho-D-ribitylamino)uracil phosphatase: DQ08_08130.
  Riboflavin <=> FMN. ATP + Riboflavin <=> ADP + FMN (R00549, EC 2.7.1.26). Catalysed by riboflavin kinase / FMN adenylyltransferase: DQ08_04410.
  FMN <=> FAD. ATP + FMN <=> Diphosphate + FAD (R00161, EC 2.7.7.2). Catalysed by riboflavin kinase / FMN adenylyltransferase: DQ08_04410.
  Adenylyl-[sulfur-carrier protein] <=> Thiocarboxy-[sulfur-carrier protein]. [Enzyme]-S-sulfanylcysteine + Adenylyl-[sulfur-carrier protein] + Reduced acceptor <=> AMP + Thiocarboxy-[sulfur-carrier protein] + [Enzyme]-cysteine + Acceptor (R07461, EC 2.8.1.4). Catalysed by tRNA uracil 4-sulfurtransferase: DQ08_05560.
  1,4-Dihydroxy-2-naphthoate + all-trans-Polyprenyl diphosphate <=> Demethylmenaquinol. all-trans-Polyprenyl diphosphate + 1,4-Dihydroxy-2-naphthoate <=> Demethylmenaquinol + Diphosphate + CO2 (R10757, EC 2.5.1.74). Catalysed by 1,4-dihydroxy-2-naphthoate polyprenyltransferase: DQ08_00655.
  UDP-glucose <=> UDP-glucuronate. UDP-glucose + H2O + 2 NAD+ <=> UDP-glucuronate + 2 NADH + 2 H+ (R00286, EC 1.1.1.22). Catalysed by UDPglucose 6-dehydrogenase: DQ08_04090, DQ08_09410.
  Heparan sulfate <=> (GlcA)2 (GlcN)1 (GlcNAc)1 (LIdoA)1 (S)4. Heparan sulfate + H2O <=> Heparan sulfate + G13034 (R07811, EC 3.2.1.166). Catalysed by heparanase: DQ08_03240.
  3-Oxoadipyl-CoA <=> Succinyl-CoA. Succinyl-CoA + Acetyl-CoA <=> CoA + 3-Oxoadipyl-CoA (R00829, EC 2.3.1.16). Catalysed by acetyl-CoA acyltransferase: DQ08_03390.
  Nicotinate D-ribonucleotide <=> Deamino-NAD+. ATP + Nicotinate D-ribonucleotide <=> Diphosphate + Deamino-NAD+ (R03005, EC 2.7.7.18). Catalysed by nicotinate-nucleotide adenylyltransferase: nadD (DQ08_07615).
  Deamino-NAD+ <=> NAD+. ATP + Deamino-NAD+ + Ammonia <=> AMP + Diphosphate + NAD+ (R00189, EC 6.3.1.5). Catalysed by NAD+ synthase: DQ08_07820.
  L-Leucine <=> 4-Methyl-2-oxopentanoate. L-Leucine + 2-Oxoglutarate <=> 4-Methyl-2-oxopentanoate + L-Glutamate (R01090, EC 2.6.1.42). Catalysed by branched-chain amino acid aminotransferase: DQ08_04175.
  D-Fructose 6-phosphate <=> D-Mannose 6-phosphate. D-Mannose 6-phosphate <=> D-Fructose 6-phosphate (R00772, EC 5.3.1.8). Catalysed by mannose-6-phosphate isomerase: DQ08_08460.
  4-(Cytidine 5'-diphospho)-2-C-methyl-D-erythritol <=> 2-Phospho-4-(cytidine 5'-diphospho)-2-C-methyl-D-erythritol. 4-(Cytidine 5'-diphospho)-2-C-methyl-D-erythritol + ATP <=> 2-Phospho-4-(cytidine 5'-diphospho)-2-C-methyl-D-erythritol + ADP (R05634, EC 2.7.1.148). Catalysed by 4-diphosphocytidyl-2-C-methyl-D-erythritol kinase: ipk (DQ08_00690).
  Pyruvate <=> L-Alanine. L-Alanine + 2-Oxoglutarate <=> Pyruvate + L-Glutamate (R00258, EC 2.6.1.2). Catalysed by alanine-synthesizing transaminase: DQ08_08355.
  Anthraniloyl-CoA <=> 2-Methylquinolin-4-ol. Anthraniloyl-CoA + 2 Malonyl-CoA <=> 2-Methylquinolin-4-ol + 3 CO2 + 3 CoA (R12049, EC 2.3.1.-). Catalysed by acyl carrier protein: DQ08_00260, DQ08_08220.
  2-Dehydropantoate <=> (R)-Pantoate. (R)-Pantoate + NADP+ <=> 2-Dehydropantoate + NADPH + H+ (R02472, EC 1.1.1.169). Catalysed by 2-dehydropantoate 2-reductase: DQ08_05425.
  2-Oxo-3-hydroxy-4-phosphobutanoate <=> O-Phospho-4-hydroxy-L-threonine. O-Phospho-4-hydroxy-L-threonine + 2-Oxoglutarate <=> 2-Oxo-3-hydroxy-4-phosphobutanoate + L-Glutamate (R05085, EC 2.6.1.52). Catalysed by phosphoserine aminotransferase: DQ08_07145.
  Pyridoxine phosphate <=> Pyridoxal phosphate. Pyridoxine phosphate + Oxygen <=> Hydrogen peroxide + Pyridoxal phosphate (R00278, EC 1.4.3.5). Catalysed by pyridoxamine 5'-phosphate oxidase: DQ08_00595.
  D-Glyceraldehyde 3-phosphate <=> 3-Phospho-D-glycerate. D-Glyceraldehyde 3-phosphate + NADP+ + H2O <=> 3-Phospho-D-glycerate + NADPH + H+ (R01058, EC 1.2.1.9). Catalysed by glyceraldehyde-3-phosphate dehydrogenase (NADP+): DQ08_03145.

This pathway is Metabolic pathways - Streptococcus iniae ISET0901.
KEGG pathway siq01100
